L_lactis_310 (DriesClose/Validation-PaRMMoSaHN): L-lyxose degradation
Organism: an organism or community that the file does not name
3 reactions and 3 genes.

1. ATP:L-xylulose 5-phosphotransferase, EC 2.7.1.53
   ATP + L-Lyxulose → H+ + ADP + L-Xylulose 5-phosphate  (cytosol)
   Genes: MAHDIM_08205 or MAHDIM_12415
   MetaNetX MNXR105256

2. L-ribulose-5-phosphate 4-epimerase, EC 5.1.3.4
   L-ribulose-5-phosphate ⇌ D-Xylulose5-phosphate  (cytosol)
   Genes: MAHDIM_08160
   KEGG R05850; MetaNetX MNXR103434

3. ATP:3-dehydro-L-gulonate 6-phosphotransferase, EC 2.7.1.53
   ATP + 3-Dehydro-L-gulonate → H+ + ADP + 3-keto-L-gulonate-6-phosphate  (cytosol)
   Genes: MAHDIM_08205 or MAHDIM_12415
   KEGG R07127; MetaNetX MNXR94909